Lactobacillus sp. 66c (Tjmoutinho/Lactobacillus): Retinol metabolism
Organism: Lactobacillus equicursoris 66c
4 reactions and 4 genes.
The model file names no subsystems; reactions are grouped by the subsystem or pathway that their identifiers have in BiGG, VMH, KEGG or MetaCyc, so a group may be only a fragment of its pathway.

1. Palmitoyl-CoA:retinol O-acyltransferase (rxn01701_c), EC 2.3.1.76
   Palmitoyl-CoA + Retinol ⇌ CoA + Retinol palmitate  (cytosol)
   Genes: 872326_._3_._peg_._119

2. Acyl-CoA:retinol O-acyltransferase (rxn06160_c), EC 2.3.1.76
   Retinol + Acyl-CoA ⇌ CoA + H+ + Retinyl ester  (cytosol)
   Genes: 872326_._3_._peg_._119

3. Retinol:NAD+ oxidoreductase (rxn01530_c), EC 1.1.1.1, 1.1.1.105
   NAD + Retinol ⇌ NADH + H+ + Retinal  (cytosol)
   Genes: 872326_._3_._peg_._1865 or 872326_._3_._peg_._1990 or 872326_._3_._peg_._607

4. Palmitoyl-CoA:retinol O-acyltransferase (rxn11892_c), EC 2.3.1.76
   Palmitoyl-CoA + 11-cis-Retinol ⇌ CoA + 11-cis-Retinyl palmitate  (cytosol)
   Genes: 872326_._3_._peg_._119

Genes: 872326_._3_._peg_._119, 872326_._3_._peg_._1865, 872326_._3_._peg_._1990, 872326_._3_._peg_._607